Pathway: One carbon pool by folate - Chlamydia trachomatis RC-F/69
KEGG pathway ctcf00670
Organism: Chlamydia trachomatis RC-F/69 (Prokaryotes > Bacteria > Chlamydiota > Chlamydia)
The steps and any description are KEGG's general ones. This genome's genes are matched to them by orthology.
Class: Metabolism > Metabolism of cofactors and vitamins

C1-unit interconversion, prokaryotes (module M00140, partly present):
(1) Tetrahydrofolate <=> 5,10-Methylenetetrahydrofolate. 5,10-Methylenetetrahydrofolate + Glycine + H2O <=> Tetrahydrofolate + L-Serine (R00945, EC 2.1.2.1). Catalysed by glycine hydroxymethyltransferase: CTRC69_02275.
(2) 5,10-Methylenetetrahydrofolate <=> 5,10-Methenyltetrahydrofolate. 5,10-Methylenetetrahydrofolate + NADP+ <=> 5,10-Methenyltetrahydrofolate + NADPH (R01220, EC 1.5.1.5). Catalysed by methylenetetrahydrofolate dehydrogenase (NADP+) / methenyltetrahydrofolate cyclohydrolase: CTRC69_00415.
(3) 5,10-Methenyltetrahydrofolate <=> 10-Formyltetrahydrofolate. 5,10-Methenyltetrahydrofolate + H2O <=> 10-Formyltetrahydrofolate + H+ (R01655, EC 3.5.4.9). Catalysed by methylenetetrahydrofolate dehydrogenase (NADP+) / methenyltetrahydrofolate cyclohydrolase: CTRC69_00415.
(4) 10-Formyltetrahydrofolate <=> Tetrahydrofolate. Reaction R00943. No gene is listed for this step.

Further reactions:
- Dihydrofolate <=> Tetrahydrofolate. Tetrahydrofolate + NAD+ <=> Dihydrofolate + NADH + H+ (R00936, EC 1.5.1.3). Catalysed by dihydrofolate reductase: CTRC69_03245.
- Dihydrofolate <=> Tetrahydrofolate. Tetrahydrofolate + NADP+ <=> Dihydrofolate + NADPH + H+ (R00939, EC 1.5.1.3). Catalysed by dihydrofolate reductase: CTRC69_03245.
- Folinic acid => 5,10-Methenyltetrahydrofolate. ATP + Folinic acid + H+ <=> ADP + Orthophosphate + 5,10-Methenyltetrahydrofolate (R02301, EC 6.3.3.2). Catalysed by 5-formyltetrahydrofolate cyclo-ligase: CTRC69_03450.
- 10-Formyltetrahydrofolate => Tetrahydrofolate. L-Methionyl-tRNA + 10-Formyltetrahydrofolate <=> Tetrahydrofolate + N-Formylmethionyl-tRNA (R03940, EC 2.1.2.9). Catalysed by methionyl-tRNA formyltransferase: fmt (CTRC69_02820).
- Folate => Tetrahydrofolate. Tetrahydrofolate + 2 NAD+ <=> Folate + 2 NADH + 2 H+ (R00937, EC 1.5.1.3). Catalysed by dihydrofolate reductase: CTRC69_03245.
- Folate => Tetrahydrofolate. Tetrahydrofolate + 2 NADP+ <=> Folate + 2 NADPH + 2 H+ (R00940, EC 1.5.1.3). Catalysed by dihydrofolate reductase: CTRC69_03245.
- Folate <=> Dihydrofolate. Dihydrofolate + NAD+ <=> Folate + NADH + H+ (R02235, EC 1.5.1.3). Catalysed by dihydrofolate reductase: CTRC69_03245.
- Folate <=> Dihydrofolate. Dihydrofolate + NADP+ <=> Folate + NADPH + H+ (R02236, EC 1.5.1.3). Catalysed by dihydrofolate reductase: CTRC69_03245.
